Tropane, piperidine and pyridine alkaloid biosynthesis in Solibacillus silvestris (strain StLB046)
Subsystem of Path2Models BMID000000142344, a genome-scale metabolic model of Solibacillus silvestris (strain StLB046). It holds 2 reactions and 2 genes.
The model assigns no subsystems; reactions are grouped by the KEGG pathway of their KEGG reaction, so a group may be only a fragment of its pathway. Arrows are two-way because the pipeline did not curate directions.

1. L-Phenylalanine:2-oxoglutarate aminotransferase (MNXR32168_i), EC 2.6.1.1, 2.6.1.24, 2.6.1.42, 2.6.1.5, 2.6.1.57, 2.6.1.58, 2.6.1.60, 2.6.1.7, 2.6.1.9
   2-oxoglutarate + L-phenylalanine <=> keto-phenylpyruvate + L-glutamate  (intracellular)
   Genes: SSIL_2711 or SSIL_2687

2. L-phenylalanine:pyruvate aminotransferase (MNXR8072_i), EC 2.6.1.58
   pyruvate + L-phenylalanine <=> keto-phenylpyruvate + L-alanine zwitterion  (intracellular)
   Genes: SSIL_2687 or SSIL_2711